SRR9219852.asm1 (Gibbons-Lab/2021_microbiome_course_data): Alanine and Aspartate Metabolism
Organism: an organism or community that the file does not name
10 reactions and 20 genes.
The model file names no subsystems; reactions are grouped by the subsystem or pathway that their identifiers have in BiGG, VMH, KEGG or MetaCyc, so a group may be only a fragment of its pathway.

1. Alanine racemase (ALAR), EC 5.1.1.1
   L-Alanine <=> D-Alanine  (cytosol)
   Genes: k141_59_18 or k141_71_113 or k141_77_198 or k141_80_3

2. D-Amino acid dehydrogenase (DAAD), EC 1.4.99.1
   D-Alanine + FAD + H2O => FADH2 + Ammonium + Pyruvate  (cytosol)
   Genes: k141_59_17

3. L-alanine transaminase (ALATA_L), EC 2.6.1.2
   2-Oxoglutarate + L-Alanine <=> L-Glutamate + Pyruvate  (cytosol)
   Genes: k141_92_115 or k141_92_40 or k141_98_49

4. Aspartate transaminase (ASPTA), EC 2.6.1.1
   2-Oxoglutarate + L-Aspartate <=> L-Glutamate + Oxaloacetate  (cytosol)
   Genes: k141_111_53 or k141_47_348 or k141_71_112 or k141_83_61 or k141_92_115 or k141_92_40 or k141_98_49

5. L-asparaginase (ASNNpp), EC 3.5.1.1, 3.5.1.38, 3.5.5.4
   L-Asparagine + H2O => L-Aspartate + Ammonium  (periplasm)
   Genes: k141_47_204 or k141_77_189

6. L-asparaginase (ASNN), EC 3.5.1.1, 3.5.1.38, 3.5.5.4
   L-Asparagine + H2O => L-Aspartate + Ammonium  (cytosol)
   Genes: k141_45_61 or k141_47_204 or k141_77_189 or k141_92_201

7. Asparagine synthase (glutamine-hydrolysing) (ASNS1), EC 6.3.5.4
   L-Aspartate + ATP + L-Glutamine + H2O => AMP + L-Asparagine + L-Glutamate + H+ + Diphosphate  (cytosol)
   Genes: k141_32_14 or k141_92_201

8. Asparagine synthetase (ASNS2), EC 6.3.1.1, 6.3.5.4
   L-Aspartate + ATP + Ammonium => AMP + L-Asparagine + H+ + Diphosphate  (cytosol)
   Genes: k141_32_14 or k141_76_12 or k141_77_189

9. L-aspartate oxidase (ASPO1), EC 1.4.3.16, 1.4.3.2
   L-Aspartate + H2O + O2 => Hydrogen peroxide + Ammonium + Oxaloacetate  (cytosol)
   Genes: k141_92_312

10. L-aspartase (ASPT), EC 4.3.1.1
   L-Aspartate => Fumarate + Ammonium  (cytosol)
   Genes: k141_71_24

Genes: k141_59_18, k141_71_113, k141_77_198, k141_80_3, k141_92_115, k141_92_40, k141_98_49, k141_45_61, k141_47_204, k141_77_189, k141_92_201, k141_32_14, k141_76_12, k141_92_312, k141_71_24, k141_111_53, k141_47_348, k141_71_112, k141_83_61, k141_59_17